Pathway: Biosynthesis of cofactors - Idiomarina sp. PL1-037 (part 2 of 2)
KEGG pathway idp01240
Organism: Idiomarina sp. PL1-037 (Prokaryotes > Bacteria > other Gammaproteobacteria > Idiomarina)
Genes are placed on KEGG's reference pathway by orthology. The organism may not use every step.

[Coenzyme A biosynthesis, pantothenate => CoA (module M00120, complete in this genome)]
1) Pantothenate => D-4'-Phosphopantothenate. ATP + Pantothenate <=> ADP + D-4'-Phosphopantothenate (R03018, EC 2.7.1.33). Catalysed by type III pantothenate kinase: U0358_10260.
2) D-4'-Phosphopantothenate => (R)-4'-Phosphopantothenoyl-L-cysteine. CTP + D-4'-Phosphopantothenate + L-Cysteine <=> CMP + Diphosphate + (R)-4'-Phosphopantothenoyl-L-cysteine (R04231, EC 6.3.2.5). Catalysed by phosphopantothenoylcysteine decarboxylase / phosphopantothenate---cysteine ligase: coaBC (U0358_01345).
3) (R)-4'-Phosphopantothenoyl-L-cysteine => Pantetheine 4'-phosphate. (R)-4'-Phosphopantothenoyl-L-cysteine <=> Pantetheine 4'-phosphate + CO2 (R03269, EC 4.1.1.36). Catalysed by phosphopantothenoylcysteine decarboxylase / phosphopantothenate---cysteine ligase: coaBC.
4) Pantetheine 4'-phosphate => Dephospho-CoA. ATP + Pantetheine 4'-phosphate <=> Diphosphate + Dephospho-CoA (R03035, EC 2.7.7.3). Catalysed by pantetheine-phosphate adenylyltransferase: coaD (U0358_01505).
5) Dephospho-CoA => CoA. ATP + Dephospho-CoA <=> ADP + CoA (R00130, EC 2.7.1.24). Catalysed by dephospho-CoA kinase: coaE (U0358_02360).

[Biotin biosynthesis, pimeloyl-ACP/CoA => biotin (module M00123, complete in this genome)]
1) Pimeloyl-[acyl-carrier protein] => 8-Amino-7-oxononanoate. Pimeloyl-[acyl-carrier protein] + L-Alanine <=> 8-Amino-7-oxononanoate + Acyl-carrier protein + CO2 (R10124, EC 2.3.1.47). Catalysed by 8-amino-7-oxononanoate synthase: U0358_07085.
2) New starting compound: Pimeloyl-CoA => 8-Amino-7-oxononanoate. Pimeloyl-CoA + L-Alanine <=> 8-Amino-7-oxononanoate + CoA + CO2 (R03210, EC 2.3.1.47). Catalysed by 8-amino-7-oxononanoate synthase: U0358_07085.
3) 8-Amino-7-oxononanoate => 7,8-Diaminononanoate. S-Adenosyl-L-methionine + 8-Amino-7-oxononanoate <=> S-Adenosyl-4-methylthio-2-oxobutanoate + 7,8-Diaminononanoate (R03231, EC 2.6.1.62). Catalysed by adenosylmethionine---8-amino-7-oxononanoate aminotransferase: bioA (U0358_07095).
4) 7,8-Diaminononanoate => Dethiobiotin. ATP + 7,8-Diaminononanoate + CO2 <=> ADP + Orthophosphate + Dethiobiotin (R03182, EC 6.3.3.3). Catalysed by dethiobiotin synthetase: bioD (U0358_07075).
5) Dethiobiotin => Biotin. Dethiobiotin + Sulfur donor + 2 S-Adenosyl-L-methionine + 2 e- + 2 H+ <=> Biotin + 2 L-Methionine + 2 5'-Deoxyadenosine (R01078, EC 2.8.1.6). Catalysed by biotin synthase: bioB (U0358_07090).

[Adenine ribonucleotide biosynthesis, IMP => ADP,ATP (module M00049, complete in this genome)]
1) IMP => N6-(1,2-Dicarboxyethyl)-AMP. GTP + IMP + L-Aspartate <=> GDP + Orthophosphate + N6-(1,2-Dicarboxyethyl)-AMP (R01135, EC 6.3.4.4). Catalysed by adenylosuccinate synthase: U0358_01785.
2) N6-(1,2-Dicarboxyethyl)-AMP => AMP. N6-(1,2-Dicarboxyethyl)-AMP <=> Fumarate + AMP (R01083, EC 4.3.2.2). Catalysed by adenylosuccinate lyase: purB (U0358_07030).
3) AMP => ADP. ATP + AMP <=> 2 ADP (R00127, EC 2.7.4.3). Catalysed by adenylate kinase: adk (U0358_09450).
4) ADP => ATP. ATP + NDP <=> ADP + Nucleoside triphosphate (R00331, EC 2.7.4.6). Catalysed by nucleoside-diphosphate kinase: ndk.

[Lipoic acid biosynthesis, plants and bacteria, octanoyl-ACP => dihydrolipoyl-E2/H (module M00881, complete in this genome)]
1) Octanoyl-[acp] => [Lipoyl-carrier protein E2]-N6-octanoyl-L-lysine. Octanoyl-[acp] + Lipoyl-carrier protein E2 <=> [Lipoyl-carrier protein E2]-N6-octanoyl-L-lysine + Acyl-carrier protein (R12427, EC 2.3.1.181). Catalysed by lipoyl(octanoyl) transferase: lipB (U0358_05110).
2) [Lipoyl-carrier protein E2]-N6-octanoyl-L-lysine => Enzyme N6-(dihydrolipoyl)lysine. [Lipoyl-carrier protein E2]-N6-octanoyl-L-lysine + [Fe-S] cluster scaffold protein carrying a [4Fe-4S]2+ cluster + 2 S-Adenosyl-L-methionine + 2 Reduced [2Fe-2S] ferredoxin + 8 H+ <=> Enzyme N6-(dihydrolipoyl)lysine + [Fe-S] cluster scaffold protein + 2 Hydrogen sulfide + 4 Fe2+ + 2 L-Methionine + 2 5'-Deoxyadenosine + 2 Oxidized [2Fe-2S] ferredoxin (R12423, EC 2.8.1.8). Catalysed by lipoyl synthase: lipA (U0358_05105).
3) From the substrate of step 1: Octanoyl-[acp] => [Glycine cleavage system H]-N6-octanoyl-L-lysine. Octanoyl-[acp] + Glycine cleavage system H <=> [Glycine cleavage system H]-N6-octanoyl-L-lysine + Acyl-carrier protein (R12428, EC 2.3.1.181). Catalysed by lipoyl(octanoyl) transferase: lipB.
4) [Glycine cleavage system H]-N6-octanoyl-L-lysine => Dihydrolipoylprotein. [Glycine cleavage system H]-N6-octanoyl-L-lysine + [Fe-S] cluster scaffold protein carrying a [4Fe-4S]2+ cluster + 2 S-Adenosyl-L-methionine + 2 Reduced [2Fe-2S] ferredoxin + 8 H+ <=> Dihydrolipoylprotein + [Fe-S] cluster scaffold protein + 2 Hydrogen sulfide + 4 Fe2+ + 2 L-Methionine + 2 5'-Deoxyadenosine + 2 Oxidized [2Fe-2S] ferredoxin (R12424, EC 2.8.1.8). Catalysed by lipoyl synthase: lipA.

[Glutathione biosynthesis, glutamate => glutathione (module M00118, complete in this genome)]
1) L-Glutamate => gamma-L-Glutamyl-L-cysteine. ATP + L-Glutamate + L-Cysteine <=> ADP + Orthophosphate + gamma-L-Glutamyl-L-cysteine (R00894, EC 6.3.2.2). Catalysed by glutamate---cysteine ligase: gshA (U0358_08855).
2) gamma-L-Glutamyl-L-cysteine => Glutathione. ATP + gamma-L-Glutamyl-L-cysteine + Glycine <=> ADP + Orthophosphate + Glutathione (R00497, EC 6.3.2.3). Catalysed by glutathione synthase: gshB (U0358_11400).

[Pimeloyl-ACP biosynthesis, BioC-BioH pathway, malonyl-ACP => pimeloyl-ACP (module M00572, partly present)]
1) Malonyl-[acyl-carrier protein] => Malonyl-[acp] methyl ester. S-Adenosyl-L-methionine + Malonyl-[acyl-carrier protein] <=> S-Adenosyl-L-homocysteine + Malonyl-[acp] methyl ester (R09543, EC 2.1.1.197). Catalysed by malonyl-CoA O-methyltransferase: U0358_07080.
2) Malonyl-[acp] methyl ester => 3-Ketoglutaryl-[acp] methyl ester. Malonyl-[acp] methyl ester + Malonyl-[acyl-carrier protein] <=> 3-Ketoglutaryl-[acp] methyl ester + CO2 + Acyl-carrier protein (R10115, EC 2.3.1.41). Catalysed by 3-oxoacyl-[acyl-carrier-protein] synthase I: fabB (U0358_04765).
3) 3-Ketoglutaryl-[acp] methyl ester => 3-Hydroxyglutaryl-[acp] methyl ester. 3-Ketoglutaryl-[acp] methyl ester + NADPH + H+ <=> 3-Hydroxyglutaryl-[acp] methyl ester + NADP+ (R10116, EC 1.1.1.100). Catalysed by 3-oxoacyl-[acyl-carrier protein] reductase: U0358_05595, fabG (U0358_07170).
4) 3-Hydroxyglutaryl-[acp] methyl ester => Enoylglutaryl-[acp] methyl ester. 3-Hydroxyglutaryl-[acp] methyl ester <=> Enoylglutaryl-[acp] methyl ester + H2O (R10117, EC 4.2.1.59). Catalysed by 3-hydroxyacyl-[acyl-carrier-protein] dehydratase: fabZ (U0358_05755).
5) Enoylglutaryl-[acp] methyl ester => Glutaryl-[acp] methyl ester. Reaction R10118. No gene is listed for this step.
6) Glutaryl-[acp] methyl ester => 3-Ketopimeloyl-[acp] methyl ester. Glutaryl-[acp] methyl ester + Malonyl-[acyl-carrier protein] <=> 3-Ketopimeloyl-[acp] methyl ester + CO2 + Acyl-carrier protein (R10119, EC 2.3.1.41). Catalysed by 3-oxoacyl-[acyl-carrier-protein] synthase I: fabB.
7) 3-Ketopimeloyl-[acp] methyl ester => 3-Hydroxypimeloyl-[acp] methyl ester. 3-Ketopimeloyl-[acp] methyl ester + NADPH + H+ <=> 3-Hydroxypimeloyl-[acp] methyl ester + NADP+ (R10120, EC 1.1.1.100). Catalysed by 3-oxoacyl-[acyl-carrier protein] reductase: U0358_05595, fabG.
8) 3-Hydroxypimeloyl-[acp] methyl ester => Enoylpimeloyl-[acp] methyl ester. 3-Hydroxypimeloyl-[acp] methyl ester <=> Enoylpimeloyl-[acp] methyl ester + H2O (R10121, EC 4.2.1.59). Catalysed by 3-hydroxyacyl-[acyl-carrier-protein] dehydratase: fabZ.
9) Enoylpimeloyl-[acp] methyl ester => Pimeloyl-[acyl-carrier protein] methyl ester. Reaction R10122. No gene is listed for this step.
10) Pimeloyl-[acyl-carrier protein] methyl ester => Pimeloyl-[acyl-carrier protein]. Pimeloyl-[acyl-carrier protein] methyl ester + H2O <=> Pimeloyl-[acyl-carrier protein] + Methanol (R09725, EC 3.1.1.85). Catalysed by pimeloyl-[acyl-carrier protein] methyl ester esterase: bioH (U0358_01380).

[De novo pyrimidine biosynthesis, glutamine (+ PRPP) => UMP (module M00051, partly present)]
1) L-Glutamine => Carbamoyl phosphate. 2 ATP + L-Glutamine + HCO3- + H2O <=> 2 ADP + Orthophosphate + L-Glutamate + Carbamoyl phosphate (R00575, EC 6.3.5.5). Catalysed by carbamoyl-phosphate synthase large subunit: carB (U0358_04995); carbamoyl-phosphate synthase small subunit: carA (U0358_04990).
2) Carbamoyl phosphate => N-Carbamoyl-L-aspartate. Carbamoyl phosphate + L-Aspartate <=> Orthophosphate + N-Carbamoyl-L-aspartate (R01397, EC 2.1.3.2). Catalysed by aspartate carbamoyltransferase catalytic subunit: U0358_08045, U0358_11535.
3) N-Carbamoyl-L-aspartate => (S)-Dihydroorotate. (S)-Dihydroorotate + H2O <=> N-Carbamoyl-L-aspartate (R01993, EC 3.5.2.3). Catalysed by dihydroorotase: pyrC (U0358_01920).
4) (S)-Dihydroorotate => Orotate. (S)-Dihydroorotate + Quinone <=> Orotate + Hydroquinone (R01868, EC 1.3.5.2). Catalysed by dihydroorotate dehydrogenase: pyrD (U0358_06875).
5) Orotate + 5-Phospho-alpha-D-ribose 1-diphosphate => Orotidine 5'-phosphate. Orotidine 5'-phosphate + Diphosphate <=> Orotate + 5-Phospho-alpha-D-ribose 1-diphosphate (R01870, EC 2.4.2.10). Catalysed by orotate phosphoribosyltransferase: pyrE (U0358_12535).
6) Orotidine 5'-phosphate => UMP. Orotidine 5'-phosphate <=> UMP + CO2 (R00965, EC 4.1.1.23). Catalysed by orotidine-5'-phosphate decarboxylase: pyrF (U0358_07225).

[Pantothenate biosynthesis, valine/L-aspartate => pantothenate (module M00119, partly present)]
1) L-Valine <=> 3-Methyl-2-oxobutanoic acid. L-Valine + 2-Oxoglutarate <=> 3-Methyl-2-oxobutanoic acid + L-Glutamate (R01214, EC 2.6.1.42). Catalysed by branched-chain amino acid aminotransferase: U0358_08180.
2) 3-Methyl-2-oxobutanoic acid => 2-Dehydropantoate. 5,10-Methylenetetrahydrofolate + 3-Methyl-2-oxobutanoic acid + H2O <=> Tetrahydrofolate + 2-Dehydropantoate (R01226, EC 2.1.2.11). Catalysed by 3-methyl-2-oxobutanoate hydroxymethyltransferase: panB (U0358_11585).
3) 2-Dehydropantoate => (R)-Pantoate. (R)-Pantoate + NADP+ <=> 2-Dehydropantoate + NADPH + H+ (R02472, EC 1.1.1.169). Catalysed by 2-dehydropantoate 2-reductase: U0358_09560.
4) New starting compound: L-Aspartate => beta-Alanine. Reaction R00489. No gene is listed for this step.
5) (R)-Pantoate + beta-Alanine => Pantothenate. ATP + (R)-Pantoate + beta-Alanine <=> AMP + Diphosphate + Pantothenate (R02473, EC 6.3.2.1). Catalysed by pantoate--beta-alanine ligase: panC (U0358_11590).

[C1-unit interconversion, prokaryotes (module M00140, partly present)]
1) Tetrahydrofolate => 5,10-Methylenetetrahydrofolate. 5,10-Methylenetetrahydrofolate + Glycine + H2O <=> Tetrahydrofolate + L-Serine (R00945, EC 2.1.2.1). Catalysed by glycine hydroxymethyltransferase: glyA (U0358_09580).
2) 5,10-Methylenetetrahydrofolate <=> 5,10-Methenyltetrahydrofolate. 5,10-Methylenetetrahydrofolate + NADP+ <=> 5,10-Methenyltetrahydrofolate + NADPH (R01220, EC 1.5.1.5). Catalysed by methylenetetrahydrofolate dehydrogenase (NADP+) / methenyltetrahydrofolate cyclohydrolase: folD (U0358_04830).
3) 5,10-Methenyltetrahydrofolate <=> 10-Formyltetrahydrofolate. 5,10-Methenyltetrahydrofolate + H2O <=> 10-Formyltetrahydrofolate + H+ (R01655, EC 3.5.4.9). Catalysed by methylenetetrahydrofolate dehydrogenase (NADP+) / methenyltetrahydrofolate cyclohydrolase: folD.
4) 10-Formyltetrahydrofolate => Tetrahydrofolate. Reaction R00943. No gene is listed for this step.

[Further reactions]
- Uroporphyrinogen III => Precorrin 2. 2 S-Adenosyl-L-methionine + Uroporphyrinogen III <=> 2 S-Adenosyl-L-homocysteine + Precorrin 2 (R03194, EC 2.1.1.107). Catalysed by uroporphyrin-III C-methyltransferase: U0358_13155.
- Demethylmenaquinol => Menaquinol. Demethylmenaquinol + S-Adenosyl-L-methionine <=> Menaquinol + S-Adenosyl-L-homocysteine (R09736, EC 2.1.1.163). Catalysed by demethylmenaquinone methyltransferase / 2-methoxy-6-polyprenyl-1,4-benzoquinol methylase: ubiE.
- Adenosyl cobyrinate hexaamide => Adenosyl cobinamide. ATP + Adenosyl cobyrinate hexaamide + (R)-1-Aminopropan-2-ol <=> ADP + Orthophosphate + Adenosyl cobinamide (R07302, EC 6.3.1.10). Catalysed by adenosylcobinamide-phosphate synthase: U0358_02550.
- Adenosyl cobyrinate hexaamide => Adenosyl cobinamide phosphate. Adenosyl cobyrinate hexaamide + D-1-Aminopropan-2-ol O-phosphate + ATP <=> Adenosyl cobinamide phosphate + ADP + Orthophosphate (R06529, EC 6.3.1.10). Catalysed by adenosylcobinamide-phosphate synthase: U0358_02550.
- Coproporphyrin III => Fe-coproporphyrin III. Fe-coproporphyrin III + 2 H+ <=> Coproporphyrin III + Fe2+ (R11329, EC 4.99.1.9). Catalysed by protoporphyrin/coproporphyrin ferrochelatase: hemH.
- 3-Hydroxy-L-kynurenine => 3-Hydroxyanthranilate. 3-Hydroxy-L-kynurenine + H2O <=> 3-Hydroxyanthranilate + L-Alanine (R02668, EC 3.7.1.3). Catalysed by kynureninase: kynU (U0358_11110).
- D-Glucose 1-phosphate => UDP-glucose. UTP + D-Glucose 1-phosphate <=> Diphosphate + UDP-glucose (R00289, EC 2.7.7.9). Catalysed by UTP--glucose-1-phosphate uridylyltransferase: galU (U0358_04410).
- UDP-glucose => UDP-glucuronate. UDP-glucose + H2O + 2 NAD+ <=> UDP-glucuronate + 2 NADH + 2 H+ (R00286, EC 1.1.1.22). Catalysed by UDPglucose 6-dehydrogenase: U0358_02845, U0358_02900.
- Thiamin monophosphate => Thiamine. Thiamin monophosphate + H2O <=> Thiamine + Orthophosphate (R02135, EC 3.1.3.1). Catalysed by alkaline phosphatase: U0358_08375, U0358_08380, U0358_10305.
- 3-Aminopropanal => beta-Alanine. 3-Aminopropanal + NAD+ + H2O <=> beta-Alanine + NADH + H+ (R00904, EC 1.2.1.3). Catalysed by aldehyde dehydrogenase (NAD+): U0358_10215.
- 8-Amino-7-(carboxyamino)nonanoate => Dethiobiotin. 8-Amino-7-(carboxyamino)nonanoate + ATP <=> Dethiobiotin + ADP + Orthophosphate (R12934, EC 6.3.3.3). Catalysed by dethiobiotin synthetase: bioD.
- Chorismate => 4-Amino-4-deoxychorismate. Chorismate + L-Glutamine <=> 4-Amino-4-deoxychorismate + L-Glutamate (R01716, EC 2.6.1.85). Catalysed by para-aminobenzoate synthetase component II: U0358_11960; para-aminobenzoate synthetase component I: pabB (U0358_08730).
- 4-Amino-4-deoxychorismate => 4-Aminobenzoate. 4-Amino-4-deoxychorismate <=> 4-Aminobenzoate + Pyruvate (R05553, EC 4.1.3.38). Catalysed by 4-amino-4-deoxychorismate lyase: pabC (U0358_07160).
- Phylloquinone => Phylloquinol. Phylloquinone + NADH + H+ <=> Phylloquinol + NAD+ (R03816, EC 1.6.5.2). Catalysed by NAD(P)H dehydrogenase (quinone): U0358_07785.
- Heme => Heme O. Heme + H2O + trans,trans-Farnesyl diphosphate <=> Heme O + Diphosphate (R07411, EC 2.5.1.141). Catalysed by heme o synthase: cyoE (U0358_01410).
- Heme O => Heme A. Heme O + H2O + 2 Acceptor <=> Heme A + 2 Reduced acceptor (R07412, EC 1.17.99.9). Catalysed by heme a synthase: U0358_01415.
- GTP => 7,8-Dihydroneopterin 3'-triphosphate. GTP + H2O <=> 7,8-Dihydroneopterin 3'-triphosphate + Formate (R00424, EC 3.5.4.16). Catalysed by GTP cyclohydrolase IB: folE2.
- 4-Methyl-5-(2-phosphooxyethyl)thiazole + 4-Amino-5-hydroxymethyl-2-methylpyrimidine diphosphate => Thiamin monophosphate. 4-Amino-5-hydroxymethyl-2-methylpyrimidine diphosphate + 4-Methyl-5-(2-phosphooxyethyl)thiazole <=> Diphosphate + Thiamin monophosphate (R03223, EC 2.5.1.3). Catalysed by hydroxymethylpyrimidine kinase / phosphomethylpyrimidine kinase / thiamine-phosphate diphosphorylase: thiE.
- Menaquinone => Menaquinol. Menaquinone + H+ + NADH <=> Menaquinol + NAD+ (R02964, EC 1.6.5.2). Catalysed by NAD(P)H dehydrogenase (quinone): U0358_07785.
- NAD+ => NADP+. ATP + NAD+ <=> ADP + NADP+ (R00104, EC 2.7.1.23). Catalysed by NAD+ kinase: nadK (U0358_04955).
- Dihydrofolate <=> Folate. Dihydrofolate + NAD+ <=> Folate + NADH + H+ (R02235, EC 1.5.1.3). Catalysed by dihydrofolate reductase: folA.
- Folate => Tetrahydrofolate. Tetrahydrofolate + 2 NAD+ <=> Folate + 2 NADH + 2 H+ (R00937, EC 1.5.1.3). Catalysed by dihydrofolate reductase: folA.
- Tetrahydrofolate <=> THF-L-glutamate. ATP + Tetrahydrofolate + L-Glutamate <=> ADP + Orthophosphate + THF-L-glutamate (R00942, EC 6.3.2.17). Catalysed by dihydrofolate synthase / folylpolyglutamate synthase: folC.
- Folate => Tetrahydrofolate. Tetrahydrofolate + 2 NADP+ <=> Folate + 2 NADPH + 2 H+ (R00940, EC 1.5.1.3). Catalysed by dihydrofolate reductase: folA.
- Dihydrofolate <=> Folate. Dihydrofolate + NADP+ <=> Folate + NADPH + H+ (R02236, EC 1.5.1.3). Catalysed by dihydrofolate reductase: folA.
- UDP-glucuronate <=> UDP-D-galacturonate (R01385, EC 5.1.3.6). Catalysed by UDP-glucuronate 4-epimerase: U0358_02840, U0358_02895.
- 4-Amino-5-hydroxymethyl-2-methylpyrimidine => 4-Amino-2-methyl-5-(phosphooxymethyl)pyrimidine. ATP + 4-Amino-5-hydroxymethyl-2-methylpyrimidine <=> ADP + 4-Amino-2-methyl-5-(phosphooxymethyl)pyrimidine (R03471, EC 2.7.1.49). Catalysed by hydroxymethylpyrimidine kinase / phosphomethylpyrimidine kinase / thiamine-phosphate diphosphorylase: thiE.
- Enzyme N6-(dihydrolipoyl)lysine <=> Enzyme N6-(lipoyl)lysine. Enzyme N6-(dihydrolipoyl)lysine + NAD+ <=> Enzyme N6-(lipoyl)lysine + NADH + H+ (R07618, EC 1.8.1.4). Catalysed by dihydrolipoyl dehydrogenase: lpdA (U0358_02415).
- L-Methionine => S-Adenosyl-L-methionine. Orthophosphate + Diphosphate + S-Adenosyl-L-methionine <=> ATP + L-Methionine + H2O (R00177, EC 2.5.1.6). Catalysed by S-adenosylmethionine synthetase: metK (U0358_11390).
- Nicotinamide => Nicotinate. Nicotinamide + H2O <=> Nicotinate + Ammonia (R01268, EC 3.5.1.19). Catalysed by nicotinamidase/pyrazinamidase: U0358_00775.
- Nicotinate => Nicotinate D-ribonucleotide. Nicotinate D-ribonucleotide + Diphosphate + ADP + Orthophosphate <=> Nicotinate + 5-Phospho-alpha-D-ribose 1-diphosphate + ATP + H2O + H+ (R01724, EC 6.3.4.21). Catalysed by nicotinate phosphoribosyltransferase: U0358_00770.
- 3-(4-Hydroxyphenyl)pyruvate => Homogentisate. 3-(4-Hydroxyphenyl)pyruvate + Oxygen <=> Homogentisate + CO2 (R02521, EC 1.13.11.27). Catalysed by 4-hydroxyphenylpyruvate dioxygenase: hppD (U0358_06255).
- L-Cysteine => [Enzyme]-S-sulfanylcysteine. [Enzyme]-cysteine + L-Cysteine <=> [Enzyme]-S-sulfanylcysteine + L-Alanine (R07460, EC 2.8.1.7). Catalysed by cysteine desulfurase: U0358_04660, U0358_10450.
- Octanoic acid => [Lipoyl-carrier protein E2]-N6-octanoyl-L-lysine. ATP + Octanoic acid + Lipoyl-carrier protein E2 <=> [Lipoyl-carrier protein E2]-N6-octanoyl-L-lysine + AMP + Diphosphate (R12429, EC 6.3.1.20). Catalysed by lipoate---protein ligase: U0358_01620.
- 7,8-Dihydrobiopterin => Tetrahydrobiopterin. Tetrahydrobiopterin + NADP+ <=> 7,8-Dihydrobiopterin + NADPH + H+ (R11765, EC 1.5.1.3). Catalysed by dihydrofolate reductase: folA.
- THF-polyglutamate <=> THF-polyglutamate. ATP + THF-polyglutamate(n) + L-Glutamate <=> ADP + Orthophosphate + THF-polyglutamate(n+1) (R04241, EC 6.3.2.17). Catalysed by dihydrofolate synthase / folylpolyglutamate synthase: folC.

[Other genes on the map]
- U0358_01075: SCP2 sterol-binding domain-containing protein [K24843]

[Modules complete in this genome]
- Riboflavin biosynthesis, plants and bacteria, GTP => riboflavin/FMN/FAD (M00125)
- Tetrahydrofolate biosynthesis, GTP => THF (M00126)
- Thiamine biosynthesis, prokaryotes, AIR (+ DXP/tyrosine) => TMP/TPP (M00127)
- Adenine ribonucleotide biosynthesis, IMP => ADP,ATP (M00049)
- Pyrimidine ribonucleotide biosynthesis, UMP => UDP/UTP,CDP/CTP (M00052)
- NAD biosynthesis, aspartate => quinolinate => NAD (M00115)
- Ubiquinone biosynthesis, prokaryotes, chorismate (+ polyprenyl-PP) => ubiquinol (M00117)
- Glutathione biosynthesis, glutamate => glutathione (M00118)
- Coenzyme A biosynthesis, pantothenate => CoA (M00120)
- Heme biosynthesis, plants and bacteria, glutamate => heme (M00121)
- Biotin biosynthesis, pimeloyl-ACP/CoA => biotin (M00123)
- Pyridoxal phosphate biosynthesis, erythrose-4P => pyridoxal-P (M00124)
- Lipoic acid biosynthesis, plants and bacteria, octanoyl-ACP => dihydrolipoyl-E2/H (M00881)
- Ubiquinone biosynthesis, O2-independent, prokaryotes, chorismate (+ polyprenyl-PP) => ubiquinol (M00989)
